Citrobacter sp. 30_2 (cgj-tang/MAMBO_MCMC_run): Cofactor and Prosthetic Group Biosynthesis
Organism: Citrobacter sp.
111 reactions and 114 genes.
The model file names no subsystems; reactions are grouped by the subsystem or pathway that their identifiers have in BiGG, VMH, KEGG or MetaCyc, so a group may be only a fragment of its pathway.

reaction | equation | compartment | EC | gene rule | PMID
acyl-carrier protein synthase | apoprotein + CoA → acyl carrier protein + H+ + adenosine 3',5'-bismonophosphate(4-) | cytosol | 2.7.8.7 | 0000000.0.peg.943 | -
8-amino-7-oxononanoate synthase (pimeloyl-ACP) | L-alanine + H+ + Pimeloyl-ACP ⇌ 8-Amino-7-oxononanoate + acyl carrier protein + CO2 | cytosol | 2.3.1.47 | 469595.3.peg.1428 | -
adenosylmethionine-8-amino-7-oxononanoate transaminase | 8-Amino-7-oxononanoate + S-Adenosyl-L-methionine ⇌ S-Adenosyl-4-methylthio-2-oxobutanoate + 7,8-Diaminononanoate | cytosol | 2.6.1.62 | 0000000.0.peg.1426 | -
dethiobiotin synthase | ATP + CO2 + 7,8-Diaminononanoate → ADP + Dethiobiotin + 3 H+ + phosphate | cytosol | 6.3.3.3 | 0000000.0.peg.1430 or 0000000.0.peg.2122 | -
Biotin synthase | S-Adenosyl-L-methionine + Dethiobiotin + Sulfur → Biotin + 5-Deoxyadenosine + H+ + L-methionine | cytosol | 2.8.1.6 | 0000000.0.peg.1427 | -
5-deoxyadenosine nuclosidase | 5-Deoxyadenosine + H2O → 5-deoxyribose + Adenine | cytosol | - | - | -
8-amino-7-oxononanoate synthase | L-alanine + H+ + Pimeloyl-CoA ⇌ 8-Amino-7-oxononanoate + CO2 + CoA | cytosol | 2.3.1.47 | 0000000.0.peg.1428 | -
4-amino-4-deoxychorismate synthase | chorismate + L-glutamine → 4-amino-4-deoxychorismate + L-glutamate(1-) | cytosol | 2.6.1.85 | 0000000.0.peg.111 or 0000000.0.peg.238 or 0000000.0.peg.3590 | -
4-aminobenzoate synthase | 4-amino-4-deoxychorismate → 4-Aminobenzoate + H+ + pyruvate | cytosol | 4.1.3.38 | 0000000.0.peg.1701 | -
dihydropteroate synthase | 4-Aminobenzoate + 6-hydroxymethyl-dihydropterin pyrophosphate → Dihydropteroate + Diphosphate | cytosol | 2.5.1.15 | 469595.3.peg.2980 | -
dihydrofolate synthase | ATP + Dihydropteroate + L-glutamate(1-) → ADP + 7,8-Dihydrofolate + H+ + phosphate | cytosol | 6.3.2.12 | 0000000.0.peg.742 | -
dihydrofolate reductase | 7,8-Dihydrofolate + H+ + NADPH ⇌ NADP+ + 5,6,7,8-Tetrahydrofolate | cytosol | 1.5.1.3 | 0000000.0.peg.2101 or 0000000.0.peg.3358 | -
1-deoxy-D-xylulose 5-phosphate synthase | Glyceraldehyde 3-phosphate + H+ + pyruvate → CO2 + 1-deoxy-D-xylulose 5-phosphate | cytosol | 4.1.3.37 | 0000000.0.peg.1070 | -
Pyridoxine 5-phosphate synthase | 1-deoxy-D-xylulose 5-phosphate + NAD+ + O-Phospho-4-hydroxy-L-threonine → CO2 + 2 H2O + H+ + NADH + Pyridoxine 5'-phosphate + phosphate | cytosol | 2.6.99.2 | 469595.3.peg.944 | -
pyridoxine 5-phosphate oxidase (anaerboic | NAD+ + Pyridoxine 5'-phosphate → H+ + NADH + Pyridoxal 5'-phosphate | cytosol | 1.4.3.5 | 469595.3.peg.2066 | -
thiazole phosphate synthesis | ATP + L-cysteine + 1-deoxy-D-xylulose 5-phosphate + L-tyrosine → 4-Hydroxy-benzyl alcohol + 4-Methyl-5-(2-phosphoethyl)-thiazole + L-alanine + AMP + CO2 + H2O + H+ + Diphosphate | cytosol | - | 0000000.0.peg.4693 and 0000000.0.peg.4694 and 0000000.0.peg.4695 and 0000000.0.peg.4696 | -
thiamine-phosphate diphosphorylase | 2-Methyl-4-amino-5-hydroxymethylpyrimidine diphosphate + 4-Methyl-5-(2-phosphoethyl)-thiazole + H+ → Diphosphate + Thiamin monophosphate | cytosol | 2.5.1.3 | 0000000.0.peg.4692 | -
thiamine-phosphate kinase | ATP + Thiamin monophosphate → ADP + Thiamine diphosphate | cytosol | 2.7.4.16 | 0000000.0.peg.1067 | -
Gamma-glutamylcysteine synthetase | ATP + L-cysteine + L-glutamate(1-) → ADP + gamma-L-Glutamyl-L-cysteine + H+ + phosphate | cytosol | 6.3.2.2 | 0000000.0.peg.2526 | -
glutathione synthetase | ATP + gamma-L-Glutamyl-L-cysteine + Glycine → ADP + Reduced glutathione + H+ + phosphate | cytosol | 6.3.2.3 | 0000000.0.peg.2762 | -
Glutamyl-tRNA synthetase | ATP + L-glutamate(1-) + tRNA (Glu) → AMP + L-Glutamyl-tRNA(Glu) + Diphosphate | cytosol | 6.1.1.17 | 0000000.0.peg.790 | -
glutamyl-tRNA reductase | L-Glutamyl-tRNA(Glu) + H+ + NADPH → L-Glutamate 1-semialdehyde + NADP+ + tRNA (Glu) | cytosol | 1.2.1.70 | 0000000.0.peg.169 | -
glutamate-1-semialdehyde aminotransferase | L-Glutamate 1-semialdehyde ⇌ 5-Amino-4-oxopentanoate | cytosol | 5.4.3.8 | 0000000.0.peg.3473 | -
porphobilinogen synthase | 2 5-Amino-4-oxopentanoate → 2 H2O + H+ + Porphobilinogen | cytosol | 4.2.1.24 | 0000000.0.peg.1012 | -
hydroxymethylbilane synthase | H2O + 4 Porphobilinogen → Hydroxymethylbilane + 4 Ammonium | cytosol | 4.3.1.8 | 0000000.0.peg.4633 | -
uroporphyrinogen-III synthase | Hydroxymethylbilane → H2O + Uroporphyrinogen III | cytosol | 4.2.1.75 | 0000000.0.peg.4632 | -
uroporphyrinogen methyltransferase | 2 S-Adenosyl-L-methionine + Uroporphyrinogen III → 2 S-Adenosyl-L-homocysteine + dihydrosirohydrochlorin + H+ | cytosol | 2.1.1.107 | 0000000.0.peg.1378 or 0000000.0.peg.3598 | -
sirohydrochlorin dehydrogenase (NAD) | dihydrosirohydrochlorin + NAD+ → H+ + NADH + sirohydrochlorin | cytosol | 1.3.1.76, 2.1.1.107 | 0000000.0.peg.1378 or 0000000.0.peg.3598 or 0000000.0.peg.3598 | -
sirohydrochlorin ferrochelatase | Fe2+ + sirohydrochlorin → 3 H+ + Siroheme | cytosol | 2.1.1.107, 1.3.1.76, 4.99.1.4 | 0000000.0.peg.3598 | -
uroporphyrinogen decarboxylase (uroporphyrinogen III) | 4 H+ + Uroporphyrinogen III → 4 CO2 + Coproporphyrinogen III | cytosol | 4.1.1.37 | 0000000.0.peg.4688 | -
coproporphyrinogen oxidase (O2 required) | Coproporphyrinogen III + 2 H+ + O2 → 2 CO2 + 2 H2O + Protoporphyrinogen IX | cytosol | 1.3.3.3 | 0000000.0.peg.823 | -
protoporphyrinogen oxidase (anaerobic) | 3 Fumarate + Protoporphyrinogen IX → Protoporphyrin + 3 Succinate | cytosol | 1.3.3.4 | 0000000.0.peg.4677 | -
Oxygen Independent coproporphyrinogen-III oxidase | 2 S-Adenosyl-L-methionine + Coproporphyrinogen III → 2 CO2 + 2 5-Deoxyadenosine + 2 L-methionine + Protoporphyrinogen IX | cytosol | 1.3.99.22 | 0000000.0.peg.4496 | -
O-Phospho-4-hydroxy-L-threonine:2-oxoglutarate aminotransferase | L-glutamate(1-) + 2-Oxo-3-hydroxy-4-phosphobutanoate ⇌ 2-Oxoglutarate + O-Phospho-4-hydroxy-L-threonine | cytosol | 2.6.1.52 | 0000000.0.peg.1543 | -
4-Hydroxy-L-threonine synthase | H2O + O-Phospho-4-hydroxy-L-threonine → 4-Hydroxy-L-threonine + phosphate | cytosol | 4.2.3.1 | 0000000.0.peg.3315 | -
adenosylcobyric acid synthase (glutamine-hydrolysing) | Adenosyl cobyrinate diamide + 4 ATP + 4 L-glutamine + 4 H2O → adenosyl-cobyric acid + 4 ADP + 4 L-glutamate(1-) + 4 H+ + 4 phosphate | cytosol | 6.3.5.10 | 0000000.0.peg.410 | -
4-amino-2-methyl-5-phosphomethylpyrimidine synthetase | 5-amino-1-(5-phospho-D-ribosyl)imidazole + H2O + NAD+ → 4-Amino-2-methyl-5-phosphomethylpyrimidine + 2 Formate + 3 H+ + NADH | cytosol | - | 469595.3.peg.4691 | -
phosphomethylpyrimidine kinase | 4-Amino-2-methyl-5-phosphomethylpyrimidine + ATP → 2-Methyl-4-amino-5-hydroxymethylpyrimidine diphosphate + ADP | cytosol | 2.7.4.7 | 0000000.0.peg.553 | -
5-amino-6-(5-phosphoribosylamino)uracil reductase | 5-Amino-6-(5-phosphoribosylamino)uracil + H+ + NADPH → 5-Amino-6-(5-phosphoribitylamino)uracil + NADP+ | cytosol | 1.1.1.193 | 0000000.0.peg.1064 | -
pyrimidine phosphatase | 5-Amino-6-(5-phosphoribitylamino)uracil + H2O → 4-(1-D-Ribitylamino)-5-aminouracil + phosphate | cytosol | 3.1.3.- | - | -
riboflavin synthase | 4-(1-D-Ribitylamino)-5-aminouracil + 3,4-dihydroxy-2-butanone 4-phosphate → 6,7-Dimethyl-8-(1-D-ribityl)lumazine + 2 H2O + phosphate | cytosol | 2.5.1.9 | 0000000.0.peg.1065 | -
riboflavin synthase | 2 6,7-Dimethyl-8-(1-D-ribityl)lumazine → 4-(1-D-Ribitylamino)-5-aminouracil + Riboflavin | cytosol | 2.5.1.9 | 0000000.0.peg.2043 | -
riboflavin kinase | ATP + Riboflavin → ADP + FMN + H+ | cytosol | 2.7.1.26 | 0000000.0.peg.3331 | -
FMN adenylyltransferase | ATP + FMN + H+ → FAD + Diphosphate | cytosol | 2.7.7.2 | 0000000.0.peg.3331 | -
FMN reductase | FMN + H+ + NADH → Reduced FMN + NAD+ | cytosol | 1.5.1.29 | 0000000.0.peg.1573 | -
FMN reductase | FMN + H+ + NADPH → Reduced FMN + NADP+ | cytosol | 1.5.1.29 | 0000000.0.peg.1508 or 0000000.0.peg.1573 | -
aspartate 1-decarboxylase | L-aspartate(1-) + H+ → beta-alanine + CO2 | cytosol | 4.1.1.15 | 0000000.0.peg.3449 | -
pantothenate synthase | beta-alanine + ATP + (R)-Pantoate → AMP + H+ + (R)-Pantothenate + Diphosphate | cytosol | 6.3.2.1 | 0000000.0.peg.3450 | -
pantothenate kinase | ATP + (R)-Pantothenate → D-4'-Phosphopantothenate + ADP + H+ | cytosol | 2.7.1.33 | 0000000.0.peg.4709 | -
L-aspartate oxidase | L-aspartate(1-) + Fumarate → H+ + Iminoaspartate + Succinate | cytosol | 1.4.3.16 | - | -
quinolinate synthase | Dihydroxyacetone phosphate + Iminoaspartate → 2 H2O + phosphate + quinolinate(2-) | cytosol | 4.1.99.- | 0000000.0.peg.1401 | -
nicotinate-nucleotide diphosphorylase (carboxylating) | 2 H+ + 5-Phospho-alpha-D-ribose 1-diphosphate + quinolinate(2-) → CO2 + Nicotinate D-ribonucleotide + Diphosphate | cytosol | 2.4.2.19 | 0000000.0.peg.3419 | -
Nicotinate-nucleotide dimethylbenzimidazole phosphoribosyltransferase | 5,6-Dimethylbenzimidazole + Nicotinate D-ribonucleotide → N1-(5-Phospho-alpha-D-ribosyl)-5,6-dimethylbenzimidazole + H+ + Nicotinate | cytosol | 2.4.2.21 | 0000000.0.peg.407 | -
alpha-ribazole 5-phosphate phosphatase | N1-(5-Phospho-alpha-D-ribosyl)-5,6-dimethylbenzimidazole + H2O → phosphate + N1-(alpha-D-ribosyl)-5,6-dimethylbenzimidazole | cytosol | 3.1.3.- | 0000000.0.peg.1300 | -
Adenosylcobalamin 5-phosphate synthase | Adenosine-GDP-cobinamide + N1-(alpha-D-ribosyl)-5,6-dimethylbenzimidazole → Adenosylcobalamin + GMP + H+ | cytosol | 3.1.3.73 | 0000000.0.peg.408 | -
cob(I)alamin adenosyltransferase | ATP + Cob(I)alamin + H+ ⇌ Adenosylcobalamin + triphosphate(5-) | cytosol | 2.5.1.17 | (0000000.0.peg.1380 and 0000000.0.peg.2887) or 0000000.0.peg.2391 or 0000000.0.peg.441 | -
Cobinamide adenyltransferase | ATP + Cobinamide + H+ ⇌ Adenosyl cobinamide + triphosphate(5-) | cytosol | 2.5.1.17 | (0000000.0.peg.1380 and 0000000.0.peg.2887) or 0000000.0.peg.2391 or 0000000.0.peg.441 | -
Adenosyl cobinamide kinase | Adenosyl cobinamide + ATP → Adenosyl cobinamide phosphate + ADP + H+ | cytosol | 2.7.1.156 | 0000000.0.peg.409 | -
Adenosyl cobinamide phosphate guanyltransferase | Adenosyl cobinamide phosphate + GTP + H+ → Adenosine-GDP-cobinamide + Diphosphate | cytosol | 2.7.1.156 | 0000000.0.peg.409 | -
L-aspartate oxidase | L-aspartate(1-) + O2 → Hydrogen peroxide + H+ + Iminoaspartate | cytosol | 1.4.3.16 | 0000000.0.peg.954 | -
Biotin sulfoxide reductase | d-biotin d-sulfoxide + H+ + NADH → Biotin + H2O + NAD+ | cytosol | 1.-.-.- | 0000000.0.peg.3771 | -
Biotin sulfoxide reductase | d-biotin d-sulfoxide + H+ + NADPH → Biotin + H2O + NADP+ | cytosol | 1.-.-.- | 0000000.0.peg.3771 | -
Chorismate pyruvate lyase | chorismate → 4-hydroxybenzoate + pyruvate | cytosol | 4.1.3.40 | 0000000.0.peg.4400 | -
Hydroxybenzoate octaprenyltransferase | 4-hydroxybenzoate + all-trans-Octaprenyl diphosphate → 3-Octaprenyl-4-hydroxybenzoate + Diphosphate | cytosol | 2.5.1.39 | 0000000.0.peg.4401 | -
Octaprenyl-hydroxybenzoate decarboxylase | 3-Octaprenyl-4-hydroxybenzoate + H+ → 2-Octaprenylphenol + CO2 | cytosol | 4.1.1.- | 0000000.0.peg.2600 or 0000000.0.peg.4668 or 0000000.0.peg.738 | -
precorrin-2 C20-methyltransferase | S-Adenosyl-L-methionine + cobalt-precorrin 2 → S-Adenosyl-L-homocysteine + cobalt-precorrin 3 + H+ | cytosol | 2.1.1.130 | 0000000.0.peg.415 | -
precorrin-3B C17-methyltransferase | S-Adenosyl-L-methionine + cobalt-precorrin 3 → S-Adenosyl-L-homocysteine + cobalt-precorrin 4 | cytosol | 2.1.1.131 | 0000000.0.peg.418 | -
precorrin-6A reductase | cobalt-precorrin 6 + H+ + NADPH → cobalt-dihydro-precorrin 6 + NADP+ | cytosol | 1.3.1.54 | 0000000.0.peg.417 | -
3,4-Dihydroxy-2-butanone-4-phosphate synthase | D-ribulose 5-phosphate(2-) → 3,4-dihydroxy-2-butanone 4-phosphate + Formate + H+ | cytosol | 4.1.99.12 | 0000000.0.peg.2382 and 0000000.0.peg.2851 | -
dephospho-CoA kinase | ATP + Dephospho-CoA → ADP + CoA + H+ | cytosol | 2.7.1.24 | 0000000.0.peg.3413 | -
Erythrose 4-phosphate dehydrogenase | D-Erythrose 4-phosphate + H2O + NAD+ ⇌ 4-Phospho-D-erythronate + 2 H+ + NADH | cytosol | 1.2.1.72 | 0000000.0.peg.1876 or 0000000.0.peg.2299 or 0000000.0.peg.2749 | -
Erythronate 4-phosphate (4per) dehydrogenase | 4-Phospho-D-erythronate + NAD+ ⇌ H+ + NADH + 2-Oxo-3-hydroxy-4-phosphobutanoate | cytosol | 1.1.1.290 | 0000000.0.peg.747 | -
GTP cyclohydrolase I | GTP + H2O → 7,8-dihydroneopterin 3'-triphosphate(4-) + Formate + H+ | cytosol | 3.5.4.16 | 0000000.0.peg.597 | -
Dihydroneopterin triphosphate pyrophosphatase | 7,8-dihydroneopterin 3'-triphosphate(4-) + H2O → Dihydroneopterin monophosphate + H+ + Diphosphate | cytosol | 3.6.1.- | 0000000.0.peg.293 | -
GTP diphosphokinase | ATP + GTP → AMP + Guanosine 3-diphosphate 5-triphosphate + H+ | cytosol | 2.7.6.5 | 0000000.0.peg.2626 or 0000000.0.peg.3855 | -
guanosine-5-triphosphate,3-diphosphate diphosphatase | Guanosine 3-diphosphate 5-triphosphate + H2O → H+ + phosphate + Guanosine 3,5-bis(diphosphate) | cytosol | 3.6.1.40 | 0000000.0.peg.4614 | -
guanosine-3,5-bis(diphosphate) 3-diphosphatase | H2O + Guanosine 3,5-bis(diphosphate) → GDP + Diphosphate | cytosol | 3.1.7.2 | 0000000.0.peg.3855 | -
hydroxyethylthiazole kinase | 4-Methyl-5-(2-hydroxyethyl)-thiazole + ATP → 4-Methyl-5-(2-phosphoethyl)-thiazole + ADP + H+ | cytosol | 2.7.1.50 | 0000000.0.peg.554 | -
hydroxymethylpyrimidine kinase (ATP) | 4-Amino-5-hydroxymethyl-2-methylpyrimidine + ATP → 4-Amino-2-methyl-5-phosphomethylpyrimidine + ADP + H+ | cytosol | 2.7.1.49 | 0000000.0.peg.553 | -
6-hydroxymethyl-dihydropterin pyrophosphokinase | 6-hydroxymethyl dihydropterin + ATP → 6-hydroxymethyl-dihydropterin pyrophosphate + AMP + H+ | cytosol | 2.7.6.3 | 469595.3.peg.3457 | -
isochorismate synthase | chorismate ⇌ Isochorismate | cytosol | 5.4.99.6 | 0000000.0.peg.696 | -
isochorismatase | H2O + Isochorismate → 2,3-Dihydro-2,3-dihydroxybenzoate + pyruvate | cytosol | 3.3.2.1 | 0000000.0.peg.1251 or 0000000.0.peg.2573 or 0000000.0.peg.4091 | -
2,3-dihydro-2,3-dihydroxybenzoate dehydrogenase | 2,3-Dihydro-2,3-dihydroxybenzoate + NAD+ ⇌ 2,3-Dihydroxybenzoate + H+ + NADH | cytosol | 1.3.1.28 | 0000000.0.peg.1252 | -
2,3-dihydroxybenzoate adenylate synthase | 2,3-Dihydroxybenzoate + ATP + H+ → (2,3-Dihydroxybenzoyl)adenylate + Diphosphate | cytosol | 2.7.7.58 | 0000000.0.peg.1250 | -
L threonine kinase | ATP + L-threonine → ADP + H+ + L-Threonine O-3-phosphate | cytosol | 2.7.1.177 | 0000000.0.peg.449 | -
Malonyl-CoA methyltransferase BioC | S-Adenosyl-L-methionine + Malonyl-CoA → S-Adenosyl-L-homocysteine + Malonyl-CoA methyl ester | cytosol | 2.1.1.197 | - | -
2-C-methyl-D-erythritol 4-phosphate cytidylyltransferase | 2-C-methyl-D-erythritol 4-phosphate + CTP + H+ → 4-(cytidine 5-diphospho)-2-C-methyl-D-erythritol + Diphosphate | cytosol | 2.7.7.60 | 0000000.0.peg.2608 | -
4-(cytidine 5-diphospho)-2-C-methyl-D-erythritol kinase | 4-(cytidine 5-diphospho)-2-C-methyl-D-erythritol + ATP → 2-phospho-4-(cytidine 5-diphospho)-2-C-methyl-D-erythritol + ADP + H+ | cytosol | 2.7.1.148 | 0000000.0.peg.171 | -
2-C-methyl-D-erythritol 2,4-cyclodiphosphate synthase | 2-phospho-4-(cytidine 5-diphospho)-2-C-methyl-D-erythritol → 2-C-methyl-D-erythritol 2,4-cyclodiphosphate + CMP | cytosol | 4.6.1.12 | 0000000.0.peg.2607 | -
2C-methyl-D-erythritol 2,4 cyclodiphosphate dehydratase | 2-C-methyl-D-erythritol 2,4-cyclodiphosphate + NADH → 1-hydroxy-2-methyl-2-(E)-butenyl 4-diphosphate + H2O + NAD+ | cytosol | 1.17.7.1 | 0000000.0.peg.889 | -
1-hydroxy-2-methyl-2-(E)-butenyl 4-diphosphate reductase (dmpp) | 1-hydroxy-2-methyl-2-(E)-butenyl 4-diphosphate + H+ + NADH → Dimethylallyl diphosphate + H2O + NAD+ | cytosol | 1.17.1.2 | 0000000.0.peg.3335 | -
dimethylallyltranstransferase | Dimethylallyl diphosphate + Isopentenyl diphosphate → Geranyl diphosphate + Diphosphate | cytosol | 2.5.1.1 | - | -
geranyltranstransferase | Geranyl diphosphate + Isopentenyl diphosphate → Farnesyl diphosphate + Diphosphate | cytosol | 2.5.1.10 | - | -
Heme O synthase | Farnesyl diphosphate + H2O + Protoheme → Heme O + Diphosphate | cytosol | 2.5.1.- | 0000000.0.peg.1080 | -
Undecaprenyl diphosphate synthase | Farnesyl diphosphate + 8 Isopentenyl diphosphate → 8 Diphosphate + Undecaprenyl diphosphate | cytosol | 2.5.1.31 | - | -
isopentenyl-diphosphate D-isomerase | Isopentenyl diphosphate ⇌ Dimethylallyl diphosphate | cytosol | 5.3.3.2 | 0000000.0.peg.2711 | -
1-hydroxy-2-methyl-2-(E)-butenyl 4-diphosphate reductase (ipdp) | 1-hydroxy-2-methyl-2-(E)-butenyl 4-diphosphate + H+ + NADH → H2O + Isopentenyl diphosphate + NAD+ | cytosol | 1.17.1.2 | 0000000.0.peg.3335 | -
3-methyl-2-oxobutanoate hydroxymethyltransferase | 3-methyl-2-oxobutanoate + H2O + 5,10-Methylenetetrahydrofolate → 2-Dehydropantoate + 5,6,7,8-Tetrahydrofolate | cytosol | 2.1.2.11 | 0000000.0.peg.3451 | -
NAD kinase | ATP + NAD+ → ADP + H+ + NADP+ | cytosol | 2.7.1.23 | 0000000.0.peg.2415 | -
NAD synthase (nh3) | ATP + Deamino-NAD+ + Ammonium → AMP + H+ + NAD+ + Diphosphate | cytosol | 6.3.1.5 | 0000000.0.peg.1916 | -
nicotinamide-nucleotide adenylyltransferase | ATP + H+ + NMN → NAD+ + Diphosphate | cytosol | 2.7.7.1 | 0000000.0.peg.3298 | -
nicotinamidase | H2O + Nicotinamide → Nicotinate + Ammonium | cytosol | 3.5.1.19 | 0000000.0.peg.1889 | -
phosphopantothenoylcysteine decarboxylase | N-((R)-4-Phosphopantothenoyl)-L-cysteine + H+ → CO2 + Pantetheine 4'-phosphate | cytosol | 4.1.1.36 | 0000000.0.peg.3845 | -
pyridoxamine kinase | ATP + Pyridoxamine → ADP + H+ + Pyridoxamine 5'-phosphate | cytosol | 4.2.3.12 | 0000000.0.peg.2068 or 0000000.0.peg.3222 or 0000000.0.peg.809 | -
pyridoxal kinase | ATP + Pyridoxal → ADP + H+ + Pyridoxal 5'-phosphate | cytosol | 1.4.3.6 | 0000000.0.peg.2068 or 0000000.0.peg.3222 or 0000000.0.peg.809 | -
pyridoxine kinase | ATP + Pyridoxine → ADP + H+ + Pyridoxine 5'-phosphate | cytosol | 3.4.2.1 | 0000000.0.peg.2068 or 0000000.0.peg.3222 or 0000000.0.peg.809 | -
O-succinylbenzoate-CoA synthase | 2-Succinyl-6-hydroxy-2,4-cyclohexadiene-1-carboxylate → H2O + o-Succinylbenzoate | cytosol | 4.2.1.- | 0000000.0.peg.692 | -
o-succinylbenzoate-CoA ligase | ATP + CoA + o-Succinylbenzoate → AMP + Diphosphate + O-Succinylbenzoyl-CoA | cytosol | 6.2.1.26 | 0000000.0.peg.691 | -
naphthoate synthase | O-Succinylbenzoyl-CoA → CoA + 1,4-Dihydroxy-2-naphthoate | cytosol | 4.1.3.36 | 0000000.0.peg.693 | -
1,4-dihydroxy-2-naphthoate octaprenyltransferase | 1,4-Dihydroxy-2-naphthoate + H+ + all-trans-Octaprenyl diphosphate → 2-Demethylmenaquinol 8 + CO2 + Diphosphate | cytosol | 2.5.1.74 | 0000000.0.peg.4563 | -
thiamine kinase | ATP + Thiamin → ADP + H+ + Thiamin monophosphate | cytosol | 2.7.1.89 | 0000000.0.peg.1764 | -